AGORA2 Staphylococcus aureus B53639: Transport, extracellular (part 2 of 2)
Organism: Staphylococcus aureus B53639
191 reactions and 148 genes.

89. Glycyl-L-proline transport via ABC system (GLYPROabc)
   ATP [cytosol] + Glycylproline [extracellular space] + H2O [cytosol] → ADP [cytosol] + Glycylproline [cytosol] + H+ [cytosol] + phosphate [cytosol]
   Genes: (U1E_RS08535 or U1E_RS08515) or (U1E_RS08505 or U1E_RS08545) or (U1E_RS08510 or U1E_RS08530) or U1E_RS15985 or (U1E_RS04920 or U1E_RS08520 or U1E_RS08525)

90. Glycyl-L-tyrosine transport via ABC system (GLYTYRabc)
   ATP [cytosol] + Glycyl-L-tyrosine [extracellular space] + H2O [cytosol] → ADP [cytosol] + Glycyl-L-tyrosine [cytosol] + H+ [cytosol] + phosphate [cytosol]
   Genes: (U1E_RS08535 or U1E_RS08515) or (U1E_RS08545 or U1E_RS08505) or (U1E_RS08530 or U1E_RS08510) or U1E_RS15985 or (U1E_RS08525 or U1E_RS08520 or U1E_RS04920)

91. Glycine Reversible Transport via Proton Symport (GLYt2r)
   Glycine [extracellular space] + H+ [extracellular space] ⇌ Glycine [cytosol] + H+ [cytosol]
   Genes: 1157036.3.1602_7.peg or 1157036.3.2361_7.peg

92. H2O Transport via Diffusion (H2Ot)
   H2O [extracellular space] ⇌ H2O [cytosol]

93. h2s transport (diffusion) (H2St)
   Hydrogen sulfide [extracellular space] ⇌ Hydrogen sulfide [cytosol]

94. Heme transport via ABC system (HEMEti), EC 3.6.3.41
   ATP [cytosol] + H2O [cytosol] + Protoheme [extracellular space] → ADP [cytosol] + H+ [cytosol] + Protoheme [cytosol] + phosphate [cytosol]
   Genes: (U1E_RS14595 or U1E_RS04320 or U1E_RS08750) and U1E_RS14585 and U1E_RS14590

95. Mercury (Hg+2) ABC transporter (HG2abc)
   ATP [cytosol] + H2O [cytosol] + Hg2+ [cytosol] → ADP [cytosol] + H+ [cytosol] + Hg2+ [extracellular space] + phosphate [cytosol]
   Genes: U1E_RS16425

96. Transport of L-Histidine by Y+ Transporter (HISCAT1)
   L-histidine [cytosol] ⇌ L-histidine [extracellular space]
   Genes: 1157036.3.2239_16.peg

97. L-isoleucine reversible transport via proton symport (ILEt2r)
   H+ [extracellular space] + L-isoleucine [extracellular space] ⇌ H+ [cytosol] + L-isoleucine [cytosol]
   Genes: U1E_RS05255 or U1E_RS04670 or U1E_RS10585

98. Transport of L-Isoleucine  via Sodium Symport (ILEt4)
   L-isoleucine [extracellular space] + Sodium [extracellular space] → L-isoleucine [cytosol] + Sodium [cytosol]
   Genes: 1157036.3.1311_27.peg or 1157036.3.246_27.peg

99. Inosine Transport in via Proton Symport, Reversible (INSt2)
   H+ [extracellular space] + Inosine [extracellular space] ⇌ H+ [cytosol] + Inosine [cytosol]
   Genes: U1E_RS06325

100. Lactose transport via PEP:Pyr PTS (LACpts), EC 2.8.3.1
   Lactose [extracellular space] + Phosphoenolpyruvate [cytosol] → Lactose 6-phosphate [cytosol] + Pyruvate [cytosol]
   Genes: U1E_RS14660 or U1E_RS14665 or U1E_RS14660

101. L-leucine reversible transport via proton symport (LEUt2r)
   H+ [extracellular space] + L-leucine [extracellular space] ⇌ H+ [cytosol] + L-leucine [cytosol]
   Genes: U1E_RS10585 or U1E_RS05255 or U1E_RS04670

102. Transport of L-Leucine via Sodium Symport (LEUt4)
   L-leucine [extracellular space] + Sodium [extracellular space] → L-leucine [cytosol] + Sodium [cytosol]
   Genes: 1157036.3.1311_27.peg or 1157036.3.246_27.peg

103. L-lysine transport out via proton antiport (cytoplasm to extracellular) (LYSt3)
   H+ [extracellular space] + L-lysine [cytosol] → H+ [cytosol] + L-lysine [extracellular space]
   Genes: U1E_RS07705

104. L-Lactate Reversible Transport via Proton Symport (L_LACt2r)
   H+ [extracellular space] + L-lactate [extracellular space] ⇌ H+ [cytosol] + L-lactate [cytosol]
   Genes: U1E_RS15495 or U1E_RS04295

105. na1[c]/malate symporter (MALNAt)
   L-malate [extracellular space] + Sodium [extracellular space] ⇌ L-malate [cytosol] + Sodium [cytosol]
   Genes: U1E_RS17105

106. L-malate reversible transport via proton symport (MALt2r)
   H+ [extracellular space] + L-malate [extracellular space] ⇌ H+ [cytosol] + L-malate [cytosol]
   Genes: U1E_RS17105

107. maltohexaose transport via ABC system (MALTHXabc)
   ATP [cytosol] + H2O [cytosol] + Maltohexaose [extracellular space] → ADP [cytosol] + H+ [cytosol] + Maltohexaose [cytosol] + phosphate [cytosol]
   Genes: U1E_RS04815 or U1E_RS04820 or U1E_RS04805 or U1E_RS04810

108. Maltotriose transport via ABC system (MALTTRabc), EC 3.6.3
   ATP [cytosol] + H2O [cytosol] + maltotriose [extracellular space] → ADP [cytosol] + H+ [cytosol] + maltotriose [cytosol] + phosphate [cytosol]
   Genes: U1E_RS04805 and U1E_RS04820 and U1E_RS04815 and U1E_RS04810

109. maltose transport via ABC system (MALTabc), EC 3.6.3.19
   ATP [cytosol] + H2O [cytosol] + Maltose [extracellular space] → ADP [cytosol] + H+ [cytosol] + Maltose [cytosol] + phosphate [cytosol]
   Genes: U1E_RS04805 or U1E_RS04805 or (U1E_RS04820 and U1E_RS04810 and U1E_RS04815)

110. maltose transport via PEP:Pyr PTS (MALTpts)
   Maltose [extracellular space] + Phosphoenolpyruvate [cytosol] → Maltose 6-phosphate [cytosol] + Pyruvate [cytosol]
   Genes: U1E_RS04945 and unknown gene and U1E_RS08975 and U1E_RS04945

111. Mannose-6-phosphate transport via phosphate antiport (MAN6Pt6_2)
   D-Mannose 6-phosphate [extracellular space] + 2 phosphate [cytosol] → D-Mannose 6-phosphate [cytosol] + 2 phosphate [extracellular space]
   Genes: U1E_RS04845

112. mannose transport via ABC transporter (MANabc)
   ATP [cytosol] + H2O [cytosol] + D-Mannose [extracellular space] → ADP [cytosol] + H+ [cytosol] + D-Mannose [cytosol] + phosphate [cytosol]

113. D-mannose transport via PEP:Pyr PTS (MANpts)
   D-Mannose [extracellular space] + Phosphoenolpyruvate [cytosol] → D-Mannose 6-phosphate [cytosol] + Pyruvate [cytosol]
   Genes: U1E_RS16845 and U1E_RS08975 and unknown gene and U1E_RS16845 and U1E_RS16845

114. L-methionyl-L-alanine transport via ABC system (METALAabc)
   ATP [cytosol] + H2O [cytosol] + L-methionyl-L-alanine [extracellular space] → ADP [cytosol] + H+ [cytosol] + L-methionyl-L-alanine [cytosol] + phosphate [cytosol]
   Genes: (U1E_RS08515 or U1E_RS08535) or (U1E_RS08545 or U1E_RS08505) or (U1E_RS08530 or U1E_RS08510) or U1E_RS15985 or (U1E_RS04920 or U1E_RS08520 or U1E_RS08525)

115. D-methionine transport via ABC system (METDabc)
   ATP [cytosol] + H2O [cytosol] + D-Methionine [extracellular space] → ADP [cytosol] + H+ [cytosol] + D-Methionine [cytosol] + phosphate [cytosol]
   Genes: (U1E_RS05895 or U1E_RS07775) and (U1E_RS07770 or U1E_RS05890) and unknown gene

116. L-methionine S-oxide transport via ABC system (METSOX1abc)
   ATP [cytosol] + H2O [cytosol] + L-Methionine Sulfoxide [extracellular space] → ADP [cytosol] + H+ [cytosol] + L-Methionine Sulfoxide [cytosol] + phosphate [cytosol]
   Genes: (U1E_RS07775 or U1E_RS05895) and (U1E_RS05890 or U1E_RS07770) and unknown gene

117. L-methionine R-oxide transport via ABC system (METSOX2abc)
   ATP [cytosol] + H2O [cytosol] + L-methionine-R-sulfoxide [extracellular space] → ADP [cytosol] + H+ [cytosol] + L-methionine-R-sulfoxide [cytosol] + phosphate [cytosol]
   Genes: (U1E_RS05895 or U1E_RS07775) and (U1E_RS05890 or U1E_RS07770) and unknown gene

118. L-methionine transport via ABC system (METabc)
   ATP [cytosol] + H2O [cytosol] + L-methionine [extracellular space] → ADP [cytosol] + H+ [cytosol] + L-methionine [cytosol] + phosphate [cytosol]
   Genes: 1157036.3.2606_28.peg or 1157036.3.2608_26.peg or 1157036.3.375_23.peg or 1157036.3.376_24.peg or 1157036.3.741_23.peg

119. L-methionine reversible transport via proton symport (METt2r)
   H+ [extracellular space] + L-methionine [extracellular space] ⇌ H+ [cytosol] + L-methionine [cytosol]
   Genes: 1157036.3.2249.peg

120. Menaquinone Secretion/ Uptake (Menaquinone 8) (MK8t)
   Menaquinone 8 [cytosol] ⇌ Menaquinone 8 [extracellular space]

121. mannitol transport via PEP:Pyr PTS (MNLpts)
   D-Mannitol [extracellular space] + Phosphoenolpyruvate [cytosol] → D-Mannitol 1-phosphate [cytosol] + Pyruvate [cytosol]
   Genes: U1E_RS14450 and U1E_RS08975 and unknown gene and U1E_RS14450 and U1E_RS14460

122. manganese transport via ABC system (MNabc), EC 3.6.3.35
   ATP [cytosol] + H2O [cytosol] + Mn2+ [extracellular space] → ADP [cytosol] + H+ [cytosol] + Mn2+ [cytosol] + phosphate [cytosol]
   Genes: U1E_RS06865 and U1E_RS06870 and unknown gene and U1E_RS06860

123. manganese transport in via proton symport (MNt2)
   H+ [extracellular space] + Mn2+ [extracellular space] → H+ [cytosol] + Mn2+ [cytosol]
   Genes: U1E_RS09080

124. Menaquinone 7 secretion (MQN7te)
   Menaquinone 7 [cytosol] → Menaquinone 7 [extracellular space]

125. Nicotinic acid transport by proton symport reversible (NACt2r)
   H+ [cytosol] + Nicotinate [cytosol] ⇌ H+ [extracellular space] + Nicotinate [extracellular space]

126. sodium transport out via proton antiport (NAt3)
   H+ [extracellular space] + Sodium [cytosol] → H+ [cytosol] + Sodium [extracellular space]
   Genes: (U1E_RS15850 or U1E_RS06850 or U1E_RS08615) or (U1E_RS15170 and (U1E_RS15850 or U1E_RS08615 or U1E_RS06850))

127. Nicotinamide transport by proton symport reversible (NCAMt2r)
   H+ [cytosol] + Nicotinamide [cytosol] ⇌ H+ [extracellular space] + Nicotinamide [extracellular space]

128. Transport of Ammonium ion (NH4tb), EC 3.2.1.18
   Ammonium [extracellular space] ⇌ Ammonium [cytosol]

129. nickel transport via ABC system (NIabc), EC 3.6.3.24
   ATP [cytosol] + H2O [cytosol] + nickel [extracellular space] → ADP [cytosol] + H+ [cytosol] + nickel [cytosol] + phosphate [cytosol]
   Genes: U1E_RS17120

130. nitrate transport in via proton symport (NO3t2)
   H+ [extracellular space] + Nitrate [extracellular space] → H+ [cytosol] + Nitrate [cytosol]
   Genes: U1E_RS15595

131. nitrate transport in via nitrite antiport (NO3t7)
   Nitrite [cytosol] + Nitrate [extracellular space] → Nitrite [extracellular space] + Nitrate [cytosol]
   Genes: 1157036.3.2312_15.peg

132. O2 transport in via diffusion (O2t5i)
   O2 [extracellular space] → O2 [cytosol]

133. Octadecanoate transport via proton symport (OCDCAt2)
   H+ [extracellular space] + octadecanoate (n-C18:0) [extracellular space] → H+ [cytosol] + octadecanoate (n-C18:0) [cytosol]

134. Lead (Pb+2) ABC transporter (PBt)
   ATP [cytosol] + H2O [cytosol] + Lead [cytosol] → ADP [cytosol] + H+ [cytosol] + Lead [extracellular space] + phosphate [cytosol]
   Genes: U1E_RS16425

135. pimelate transport via diffusion, reversible (PIMEtr)
   Pimelate [extracellular space] ⇌ Pimelate [cytosol]

136. phosphate transport via ABC system (PIabc), EC 3.6.3.27
   ATP [cytosol] + H2O [cytosol] + phosphate [extracellular space] → ADP [cytosol] + H+ [cytosol] + 2 phosphate [cytosol]
   Genes: U1E_RS10480 and U1E_RS10495 and U1E_RS10490 and U1E_RS10485

137. PIt6b irreversible (PIt6bi)
   H+ [extracellular space] + phosphate [extracellular space] → H+ [cytosol] + phosphate [cytosol]
   Genes: U1E_RS07025

138. PIt7ir
   3 Sodium [extracellular space] + phosphate [extracellular space] → 3 Sodium [cytosol] + phosphate [cytosol]
   Genes: U1E_RS04270

139. Pantothenate sodium symporter (PNTOt4)
   Sodium [extracellular space] + (R)-Pantothenate [extracellular space] → Sodium [cytosol] + (R)-Pantothenate [cytosol]
   Genes: 1157036.3.1834_1.peg

140. Diphosphate export via proton symport (PPIt2e)
   H+ [cytosol] + Diphosphate [cytosol] → H+ [extracellular space] + Diphosphate [extracellular space]
   Genes: U1E_RS07025

141. Transport of Proline via Pat4 (PROPAT4te)
   L-proline [extracellular space] ⇌ L-proline [cytosol]
   Genes: U1E_RS06580

142. L proline transport in via proton symport (PROt2)
   H+ [extracellular space] + L-proline [extracellular space] → H+ [cytosol] + L-proline [cytosol]
   Genes: U1E_RS06580

143. Na+/Proline-L Symporter (PROt4)
   Sodium [extracellular space] + L-proline [extracellular space] → Sodium [cytosol] + L-proline [cytosol]
   Genes: U1E_RS13295

144. Putrescine-ABC transport (PTRCabc), EC 3.6.3.31
   ATP [cytosol] + H2O [cytosol] + Putrescine [extracellular space] → ADP [cytosol] + H+ [cytosol] + phosphate [cytosol] + Putrescine [cytosol]
   Genes: U1E_RS09065 and U1E_RS09060 and U1E_RS09055 and U1E_RS09050 and unknown genes

145. riboflavin transport in via proton symport reversible (RIBFLVt2r)
   H+ [extracellular space] + Riboflavin [extracellular space] ⇌ H+ [cytosol] + Riboflavin [cytosol]
   Genes: U1E_RS10950

146. salicin transport via PEP:Pyr PTS (SALCpts)
   Phosphoenolpyruvate [cytosol] + Salicin [extracellular space] → Pyruvate [cytosol] + Salicin 6-phosphate [cytosol]
   Genes: unknown genes and U1E_RS08975 and unknown gene

147. D sorbitol transport via PEPPyr PTS (SBTpts)
   Phosphoenolpyruvate [cytosol] + D-glucitol [extracellular space] → Pyruvate [cytosol] + D-Sorbitol 6-phosphate [cytosol]
   Genes: U1E_RS08975 and unknown genes

148. L-serine reversible transport via proton symport (SERt2r)
   H+ [extracellular space] + L-serine [extracellular space] ⇌ H+ [cytosol] + L-serine [cytosol]
   Genes: U1E_RS11970 or U1E_RS15845

149. Siroheme transport via ABC system (SHEMEabc)
   ATP [cytosol] + H2O [cytosol] + Siroheme [extracellular space] → ADP [cytosol] + H+ [cytosol] + phosphate [cytosol] + Siroheme [cytosol]

150. sulfate transport in via proton symport (SO4t2)
   H+ [extracellular space] + sulfate [extracellular space] ⇌ H+ [cytosol] + sulfate [cytosol]

151. spermidine transport via ABC system (SPMDabc), EC 3.6.3.31
   ATP [cytosol] + H2O [cytosol] + Spermidine [extracellular space] → ADP [cytosol] + H+ [cytosol] + phosphate [cytosol] + Spermidine [cytosol]
   Genes: unknown genes and U1E_RS09060 and U1E_RS09065 and unknown gene and U1E_RS09050 and U1E_RS09055

152. succinate transport via proton symport (SUCCt2r)
   H+ [extracellular space] + Succinate [extracellular space] ⇌ H+ [cytosol] + Succinate [cytosol]

153. sucrose transport via PEP:Pyr PTS (SUCpts), EC 2.7.1.69
   Phosphoenolpyruvate [cytosol] + Sucrose [extracellular space] → Pyruvate [cytosol] + Sucrose 6-phosphate [cytosol]
   Genes: U1E_RS08975 and unknown gene and U1E_RS15550 and U1E_RS15550

154. Thymidine Transport in via Proton Symport Reversible (THMDt2r)
   H+ [extracellular space] + Thymidine [extracellular space] ⇌ H+ [cytosol] + Thymidine [cytosol]
   Genes: U1E_RS06325

155. Thymidine Transport in via Sodium Symport (THMDt4)
   Sodium [extracellular space] + Thymidine [extracellular space] → Sodium [cytosol] + Thymidine [cytosol]
   Genes: U1E_RS05290

156. thiamine transport via ABC system (THMabc)
   ATP [cytosol] + H2O [cytosol] + Thiamin [extracellular space] → ADP [cytosol] + H+ [cytosol] + phosphate [cytosol] + Thiamin [cytosol]

157. Thiamine Transprot (Passive - Red Blood Cell) (THMtrbc)
   Thiamin [extracellular space] ⇌ Thiamin [cytosol]

158. Trimethylamine N-oxide transport via proton symport, reversible (TMAOt2r)
   H+ [extracellular space] + Trimethylamine N-oxide [extracellular space] ⇌ H+ [cytosol] + Trimethylamine N-oxide [cytosol]

159. Trimethylamine transport via proton symport, reversible (TMAt2r)
   H+ [extracellular space] + trimethylamine [extracellular space] ⇌ H+ [cytosol] + trimethylamine [cytosol]

160. trehalose transport via PEP:Pyr PTS (TREpts), EC 2.7.1.69
   Phosphoenolpyruvate [cytosol] + Trehalose [extracellular space] → Pyruvate [cytosol] + alpha,alpha-Trehalose 6-phosphate [cytosol]
   Genes: U1E_RS05945 and U1E_RS05945 and unknown gene and U1E_RS08975

161. uracil transport in via proton symport (URAt2)
   H+ [extracellular space] + uracil [extracellular space] → H+ [cytosol] + uracil [cytosol]
   Genes: U1E_RS09550

162. Urea Transport via Facilitate Diffusion (UREAt)
   Urea [extracellular space] ⇌ Urea [cytosol]
   Genes: U1E_RS15105

163. Uridine Transport in via Proton Symport Reversible (URIt2r)
   H+ [extracellular space] + Uridine [extracellular space] ⇌ H+ [cytosol] + Uridine [cytosol]
   Genes: U1E_RS06325

164. Uridine Transport in via Sodium Symport (URIt4)
   Sodium [extracellular space] + Uridine [extracellular space] → Sodium [cytosol] + Uridine [cytosol]
   Genes: U1E_RS05290

165. L-valine reversible transport via proton symport (VALt2r)
   H+ [extracellular space] + L-valine [extracellular space] ⇌ H+ [cytosol] + L-valine [cytosol]
   Genes: U1E_RS10585 or U1E_RS04670 or U1E_RS05255

166. L-Valine Transport in via Sodium Symport (VALt4)
   Sodium [extracellular space] + L-valine [extracellular space] → Sodium [cytosol] + L-valine [cytosol]
   Genes: 1157036.3.1311_27.peg or 1157036.3.246_27.peg

167. xanthine transport in via proton symport (XANt2)
   H+ [extracellular space] + Xanthine [extracellular space] → H+ [cytosol] + Xanthine [cytosol]
   Genes: 1157036.3.328.peg

168. zinc transport via ABC system (ZNabc), EC 3.6.3.5
   ATP [cytosol] + H2O [cytosol] + Zinc [extracellular space] → ADP [cytosol] + H+ [cytosol] + phosphate [cytosol] + Zinc [cytosol]
   Genes: U1E_RS11285 and unknown gene and U1E_RS11290

169. Major Facilitator (Mfs) Tcdb:2.A.18.6.3 (r1144)
   L-glutamate [extracellular space] + Sodium [extracellular space] → L-glutamate [cytosol] + Sodium [cytosol]
   Genes: U1E_RS15385

170. Free Diffusion (r1421)
   formaldehyde [extracellular space] ⇌ formaldehyde [cytosol]

171. Major Facilitator(MFS) TCDB:2.A.1.14.6 (r2137)
   Chloride [extracellular space] ⇌ Chloride [cytosol]

172. 7-Aminoclonazepam transport, reversible, hypothetical reaction (t7ACZP)
   7-Aminoclonazepam [extracellular space] ⇌ 7-Aminoclonazepam [cytosol]

173. 7-Amino Nitrozepam transport, reversible, hypothetical reaction (tANZP)
   7-Amino Nitrozepam [extracellular space] ⇌ 7-Amino Nitrozepam [cytosol]

174. Chloramphenicol transport, reversible, hypothetical reaction (tCAP)
   Chloramphenicol [extracellular space] ⇌ Chloramphenicol [cytosol]

175. Clonazepam transport, reversible, hypothetical reaction (tCZP)
   Clonazepam [extracellular space] ⇌ Clonazepam [cytosol]

176. Nitrosochloramphenicol transport, reversible, hypothetical reaction (tNCAP)
   Nitrosochloramphenicol [extracellular space] ⇌ Nitrosochloramphenicol [cytosol]

177. Nitrazepam transport, reversible, hypothetical reaction (tNZP)
   Nitrazepam, Benzalin, Neozepam [extracellular space] ⇌ Nitrazepam, Benzalin, Neozepam [cytosol]

178. Adenosylcobalamin transport via ABC system (ADOCBLabc)
   Adenosylcobalamin [extracellular space] + ATP [cytosol] + H2O [cytosol] → Adenosylcobalamin [cytosol] + ADP [cytosol] + H+ [cytosol] + phosphate [cytosol]
   Genes: 1157036.3.2098_55.peg or 1157036.3.538_55.peg

179. Release of B12 by SIMPle Diffusion (CBLTDe)
   Adenosylcobalamin [cytosol] → Adenosylcobalamin [extracellular space]

180. Cob(1)alamin transport via ABC system (CBL1abc), EC 3.6.3.33
   ATP [cytosol] + Cob(I)alamin [extracellular space] + H2O [cytosol] → ADP [cytosol] + Cob(I)alamin [cytosol] + H+ [cytosol] + phosphate [cytosol]

181. Cobalamin secretion (CBl1te)
   Cob(I)alamin [cytosol] → Cob(I)alamin [extracellular space]

182. Copper transport via ABC system (Cuabc), EC 3.6.3.4
   ATP [cytosol] + Cu2+ [extracellular space] + H2O [cytosol] → ADP [cytosol] + Cu2+ [cytosol] + H+ [cytosol] + phosphate [cytosol]
   Genes: U1E_RS16425

183. Copper export via ATPase (Cut1), EC 3.6.3, 3.6.3.4
   ATP [cytosol] + Cu2+ [cytosol] + H2O [cytosol] → ADP [cytosol] + Cu2+ [extracellular space] + H+ [cytosol] + phosphate [cytosol]
   Genes: U1E_RS16425

184. H+/K+ Gastric/Non-Gastric P-ATPase And ABC ATPase (HKt), EC 3.6.3.10, 3.6.3.12
   ATP [cytosol] + H2O [cytosol] + potassium [extracellular space] → ADP [cytosol] + H+ [extracellular space] + potassium [cytosol] + phosphate [cytosol]
   Genes: (U1E_RS14080 or U1E_RS04140) or (U1E_RS04135 or U1E_RS14085) or U1E_RS04145

185. potassium transport via uniport reversible (facilitated diffusion) (Kt1r)
   potassium [extracellular space] ⇌ potassium [cytosol]

186. potassium proton antiporter irreversible (Kt3)
   H+ [extracellular space] + potassium [cytosol] → H+ [cytosol] + potassium [extracellular space]
   Genes: U1E_RS08995

187. ammonium transport out via K+ antiport (NH4t4)
   potassium [cytosol] + Ammonium [extracellular space] → potassium [extracellular space] + Ammonium [cytosol]
   Genes: U1E_RS13895

188. magnesium transport via ABC system (MG2abc), EC 3.6.3.2
   ATP [cytosol] + H2O [cytosol] + magnesium [extracellular space] → ADP [cytosol] + H+ [cytosol] + magnesium [cytosol] + phosphate [cytosol]

189. magnesium transport in/out via permease (no H+) (MGt5)
   magnesium [cytosol] ⇌ magnesium [extracellular space]
   Genes: U1E_RS15395 or U1E_RS15545

190. D-ribose transport out via ABC system (RIBABCte)
   ATP [cytosol] + H2O [cytosol] + D-ribose [cytosol] → ADP [cytosol] + H+ [cytosol] + phosphate [cytosol] + D-ribose [extracellular space]
   Genes: unknown genes and U1E_RS05080

191. D-ribose transport via ABC system (RIBabc), EC 3.6.3.17
   ATP [cytosol] + H2O [cytosol] + D-ribose [extracellular space] → ADP [cytosol] + H+ [cytosol] + phosphate [cytosol] + D-ribose [cytosol]
   Genes: (U1E_RS05080 and unknown genes or U1E_RS05085